138 (SBRG/bigg_models): Histidine Metabolism
Organism: an organism or community that the file does not name
10 reactions and 9 genes.

1. Phosphoribosylpyrophosphate synthetase (PRPPS), EC 2.7.6.1
   ATP + alpha-D-Ribose 5-phosphate ⇌ H+ + 5-Phospho-alpha-D-ribose 1-diphosphate + AMP  (cytosol)
   Genes: ECO103_1309

2. ATP phosphoribosyltransferase (ATPPRT), EC 2.4.2.17
   ATP + 5-Phospho-alpha-D-ribose 1-diphosphate → Diphosphate + 1-(5-Phosphoribosyl)-ATP  (cytosol)
   Genes: ECO103_2498

3. Phosphoribosyl-ATP pyrophosphatase (PRATPP), EC 3.6.1.31
   1-(5-Phosphoribosyl)-ATP + H2O → Diphosphate + H+ + 1-(5-Phosphoribosyl)-AMP  (cytosol)
   Genes: ECO103_2505

4. Phosphoribosyl-AMP cyclohydrolase (PRAMPC), EC 3.5.4.19
   H2O + 1-(5-Phosphoribosyl)-AMP → 1-(5-Phosphoribosyl)-5-[(5-phosphoribosylamino)methylideneamino]imidazole-4-carboxamide  (cytosol)
   Genes: ECO103_2505

5. 1-(5-phosphoribosyl)-5-[(5-phosphoribosylamino)methylideneamino)imidazole-4-carboxamide isomerase (PRMICI), EC 5.3.1.16
   1-(5-Phosphoribosyl)-5-[(5-phosphoribosylamino)methylideneamino]imidazole-4-carboxamide ⇌ 5-[(5-phospho-1-deoxyribulos-1-ylamino)methylideneamino]-1-(5-phosphoribosyl)imidazole-4-carboxamide  (cytosol)
   Genes: ECO103_2503

6. Imidazole-glycerol-3-phosphate synthase (IG3PS), EC 2.4.2.-, 4.1.3.-, 4.3.2.
   5-[(5-phospho-1-deoxyribulos-1-ylamino)methylideneamino]-1-(5-phosphoribosyl)imidazole-4-carboxamide + L-Glutamine → L-Glutamate + 5-Amino-1-(5-Phospho-D-ribosyl)imidazole-4-carboxamide + H+ + D-erythro-1-(Imidazol-4-yl)glycerol 3-phosphate  (cytosol)
   Genes: ECO103_2502 and ECO103_2504

7. Imidazoleglycerol-phosphate dehydratase (IGPDH), EC 4.2.1.19
   D-erythro-1-(Imidazol-4-yl)glycerol 3-phosphate → 3-(Imidazol-4-yl)-2-oxopropyl phosphate + H2O  (cytosol)
   Genes: ECO103_2501

8. Histidinol-phosphate transaminase (HSTPT), EC 2.6.1.9
   3-(Imidazol-4-yl)-2-oxopropyl phosphate + L-Glutamate → 2-Oxoglutarate + L-Histidinol phosphate  (cytosol)
   Genes: ECO103_2500

9. Histidinol-phosphatase (HISTP), EC 3.1.3.15
   H2O + L-Histidinol phosphate → L-Histidinol + Phosphate  (cytosol)
   Genes: ECO103_2501

10. Histidinol dehydrogenase (HISTD), EC 1.1.1.23
   L-Histidinol + 2 NAD+ + H2O → L-Histidine + 3 H+ + 2 NADH  (cytosol)
   Genes: ECO103_2499